# Phosphatidylethanolamine Biosynthesis PE(20:2(11Z,14Z)/22:1(13Z)) (SMP0071607, PW072623)

Organism: Mus musculus
Category: Metabolic
Propagated by homology from PW016354

## Description
Phosphatidylethanolamines (PE) are a class of phospholipids that incorporate a phosphoric acid headgroup into a diacylglycerol backbone. They are the second most abundant phospholipid in eukaryotic cell membranes, and contrary to phosphatidylcholine, it is concentrated with phosphatidylserine in the cell membrane's inner leaflet. In the visualization, all enzymes that are dark green in colour are membrane-localized. The first pathway synthesizes phosphatidylethanolamine from ethanolamine via the Kennedy pathway. First, the cytosol-localized enzyme choline/ethanolamine kinase catalyzes the conversion of choline into phosphocholine. Second, choline-phosphate cytidylyltransferase, localized to the endoplasmic reticulum membrane, catalyzes the conversion of phosphocholine to CDP-choline. Last, choline/ethanolaminephosphotransferase catalyzes phosphatidylcholine biosynthesis from CDP-choline. It requires either magnesium or manganese ions as cofactors. Phosphatidylethanolamine is also synthesized from phosphatidylserine at the mitochondrial inner membrane by phosphatidylserine decarboxylase. Phosphatidylserine, itself, is synthesized using a base-exchange reaction with phosphatidylcholine. This reaction is catalyzed by phosphatidylserine synthase which is located in the endoplasmic reticulum membrane.

## Steps
1. PC(20:2(11Z,14Z)/22:1(13Z)) + L-Serine => PS(20:2(11Z,14Z)/22:1(13Z)) + Choline; catalyst: Phosphatidylserine synthase 1 (Ptdss1); EC 2.7.8.-
2. Transport: PS(20:2(11Z,14Z)/22:1(13Z)) [Endoplasmic Reticulum Membrane] => PS(20:2(11Z,14Z)/22:1(13Z)) [Mitochondrial Inner Membrane]
3. PS(20:2(11Z,14Z)/22:1(13Z)) => PE(20:2(11Z,14Z)/22:1(13Z)) + Carbon dioxide; catalyst: Phosphatidylserine decarboxylase proenzyme, mitochondrial (Pisd)
4. Transport: PE(20:2(11Z,14Z)/22:1(13Z)) [Endoplasmic Reticulum Membrane] => PE(20:2(11Z,14Z)/22:1(13Z)) [Mitochondrial Inner Membrane]
5. Ethanolamine + Adenosine triphosphate => Adenosine diphosphate + Hydrogen Ion + O-Phosphoethanolamine; catalyst: Choline kinase alpha (Chka); EC 2.7.1.82
6. Cytidine triphosphate + O-Phosphoethanolamine => CDP-Ethanolamine + Pyrophosphate; catalyst: Ethanolamine-phosphate cytidylyltransferase (Pcyt2); EC 2.7.7.14
7. DG(20:2(11Z,14Z)/22:1(13Z)/0:0) + CDP-Ethanolamine => Cytidine monophosphate + PE(20:2(11Z,14Z)/22:1(13Z)); catalyst: Choline/ethanolaminephosphotransferase 1 (Cept1)

## Linked pathways
Phosphatidylcholine Biosynthesis via PC(20:2(11Z,14Z)/22:1(13Z))

## Proteins
Phosphatidylserine synthase 1 (Ptdss1, Q99LH2); Ethanolamine-phosphate cytidylyltransferase (Pcyt2, Q922E4); Choline kinase alpha (Chka, O54804); Choline/ethanolaminephosphotransferase 1 (Cept1, Q8BGS7); Phosphatidylserine decarboxylase proenzyme, mitochondrial (Pisd, Q8BSF4)

## Metabolites
Adenosine diphosphate; Adenosine triphosphate; CDP-Ethanolamine; Carbon dioxide; Choline; Cytidine monophosphate; Cytidine triphosphate; DG(20:2(11Z,14Z)/22:1(13Z)/0:0); Ethanolamine; Hydrogen Ion; L-Serine; O-Phosphoethanolamine; PC(20:2(11Z,14Z)/22:1(13Z)); PE(20:2(11Z,14Z)/22:1(13Z)); PS(20:2(11Z,14Z)/22:1(13Z)); Pyrophosphate